AGORA2 Enterococcus faecalis B2593: Drug metabolism
Organism: Enterococcus faecalis B2593
6 reactions and 7 genes.

1. Alkaline Phosphatase (Fostamatinib) (ALKP_R788)
   O2 + R788 (Fostamatinib) → Carbon dioxide + proton + hydrogenphosphate + R406  (cytosol)
   Genes: 1157360.3.55.peg

2. Chloramphenicol Microbiota nitroreduction (CAP_NR)
   Chloramphenicol + proton + Nicotinamide adenine dinucleotide phosphate - reduced ⇌ Water + Nicotinamide adenine dinucleotide phosphate + Nitrosochloramphenicol  (cytosol)
   Genes: 1157360.3.732.peg

3. Clonazepam Microbiota nitroreduction (CZP_NR)
   Clonazepam + 3 proton + 3 Nicotinamide adenine dinucleotide phosphate - reduced ⇌ 7-Aminoclonazepam + 2 Water + 3 Nicotinamide adenine dinucleotide phosphate  (cytosol)
   Genes: 1157360.3.732.peg

4. Cytidine Deaminase (Gemcitabine) (DFDCYTDD)
   Gemcitabine + Water + proton → 2,2-Difluorodeoxyuridine + Ammonium  (cytosol)
   Genes: 1157360.3.518.peg

5. Cytosine Deaminase (5-Fluorocytosine) (FCSND)
   5-Fluorocytosine + Water + proton → 5-Fluorouracil + Ammonium  (cytosol)
   Genes: 1157360.3.1368.peg or 1157360.3.1369.peg or 1157360.3.708.peg or 1157360.3.720.peg

6. Nitrazepam Microbiota nitroreduction (NZP_NR)
   3 proton + 3 Nicotinamide adenine dinucleotide phosphate - reduced + Nitrazepam, Benzalin, Neozepam ⇌ 7-Amino Nitrozepam + 2 Water + 3 Nicotinamide adenine dinucleotide phosphate  (cytosol)
   Genes: 1157360.3.732.peg

Genes: 1157360.3.55.peg, 1157360.3.732.peg, 1157360.3.518.peg, 1157360.3.1368.peg, 1157360.3.1369.peg, 1157360.3.708.peg, 1157360.3.720.peg